MetaCyc:pyrimidine ribonucleosides salvage I in an organism or community that the file does not name
Subsystem of Model Exported from COBRA Toolbox (emilpaulitz/PCM), a genome-scale metabolic model of an organism or community that the file does not name. It holds 3 reactions and 2 genes.

reaction | equation | compartment | EC | gene rule | PMID
ATP:cytidine 5'-phosphotransferase | Adenosine 5-triphosphate + Cytidine → Adenosine 5-diphosphate + Cytidine 5-monophosphate + H+, proton | chloroplast | 2.7.1.213, 2.7.1.48 | At3g27190 or At5g40870 | -
cytidine aminohydrolase | H2O, water + H+, proton + Cytidine → Ammonia + Uridine | chloroplast | 3.5.4.5 | - | -
ATP:uridine 5'-phosphotransferase | Adenosine 5-triphosphate + Uridine → Adenosine 5-diphosphate + H+, proton + Uridine 5-phosphate | chloroplast | 2.7.1.213, 2.7.1.48 | At3g27190 or At5g40870 | -

Genes: At3g27190, At5g40870